Butanoate metabolism in Salmonella enterica subsp enterica serovar Agona str 37 F 02
Subsystem of AGORA2 Salmonella enterica subsp enterica serovar Agona str 37 F 02, a genome-scale metabolic model of Salmonella enterica subsp enterica serovar Agona str 37 F 02, version 2.01. It holds 9 reactions and 10 genes.

1. (S)-3-Hydroxybutanoyl-coa[c] 3-epimerase (3HBCOAE), EC 5.1.2.3
   (S)-3-hydroxybutanoyl-CoA(4-) <=> (R)-3-hydroxybutanoyl-CoA(4-)  (cytosol)
   Genes: (SA37_RS23780 or SA37_RS18870) or (SA37_RS18870 or SA37_RS23780)

2. Acetyl-CoA:acetoacetyl-CoA transferase, reversible (ACACCTr), EC 2.8.3.8
   Acetoacetyl-CoA + Acetate <=> Acetoacetate + Acetyl-CoA  (cytosol)
   Genes: SA37_RS08235 and SA37_RS08235

3. (R)-3-Hydroxybutanoate:NAD+ oxidoreductase (BDH), EC 1.1.1.30
   (R)-3-hydroxybutyrate + Nicotinamide adenine dinucleotide <=> Acetoacetate + proton + Nicotinamide adenine dinucleotide - reduced  (cytosol)
   Genes: SA37_RS19435

4. Acetyl-CoA:butyrate-CoA transferase, reversible (BUTCTr), EC 2.8.3.8
   Acetate + Butanoyl-CoA <=> Acetyl-CoA + Butyrate  (cytosol)
   Genes: SA37_RS08235 and SA37_RS08235

5. Glutaconyl-1-CoA carboxy-lyase (GLUTACCOACL)
   Glutaconoyl-CoA <=> crotonoyl-CoA(4-) + Carbon dioxide  (cytosol)
   Genes: WP_001180858.1

6. acyl-CoA dehydrogenase (butanoyl-CoA) (ACOAD1), EC 1.3.8.1
   crotonoyl-CoA(4-) + proton + Nicotinamide adenine dinucleotide - reduced <=> Butanoyl-CoA + Nicotinamide adenine dinucleotide  (cytosol)
   Genes: SA37_RS24475

7. glutaryl-CoA dehydrogenase (GLUTCOADH2), EC 1.3.8.6
   Flavin adenine dinucleotide oxidized + glutaryl-CoA(5-) + proton => crotonoyl-CoA(4-) + Carbon dioxide + Flavin adenine dinucleotide reduced  (cytosol)

8. succinate-semialdehyde dehydrogenase (NAD), reversible (SSALxr), EC 1.2.1.16, 1.2.1.24
   Water + Nicotinamide adenine dinucleotide + Succinic semialdehyde <=> 2 proton + Nicotinamide adenine dinucleotide - reduced + Succinate  (cytosol)
   Genes: (SA37_RS21845 or SA37_RS22825) or WP_000450729.1

9. succinate-semialdehyde dehydrogenase (NADP), reversible (SSALyr), EC 1.2.1.16
   Water + Nicotinamide adenine dinucleotide phosphate + Succinic semialdehyde <=> 2 proton + Nicotinamide adenine dinucleotide phosphate - reduced + Succinate  (cytosol)
   Genes: SA37_RS09240

Genes: SA37_RS23780, SA37_RS18870, SA37_RS08235, SA37_RS24475, SA37_RS19435, WP_001180858.1, SA37_RS21845, SA37_RS22825, WP_000450729.1, SA37_RS09240